Model Exported from COBRA Toolbox (emilpaulitz/PCM): MetaCyc:adenosine ribonucleotides de novo biosynthesis
Organism: an organism or community that the file does not name
3 reactions and 1 gene.

reaction | equation | compartment | EC | gene rule | PMID
IMP_L-Aspartate ligase | Guanosine triphosphate + Aspartate + Inosine 5-Monophosphate → Orthophosphate + Guanosine diphosphate + 2 H+, proton + adenylo-succinate | chloroplast | 6.3.4.4 | GH714_032601 | -
N6-(1,2-dicarboxyethyl)AMP AMP-lyase (fumarate-forming) | adenylo-succinate → Adenosine 5-monophosphate + Fumarate | chloroplast | 4.3.2.2 | - | -
ATP:AMP phosphotransferase | Adenosine 5-triphosphate + Adenosine 5-monophosphate ⇌ 2 Adenosine 5-diphosphate | chloroplast | 2.7.4.3 | - | -